blankName (saracardoso/Metabolic_Models): Cholesterol metabolism
Organism: Homo sapiens
57 reactions and 31 genes.

- acetoacetyl-CoA + acetyl-CoA + H2O -> CoA + H+ + HMG-CoA in the cytosol. MAR01437 (EC 2.3.3.10), encoded by HMGCS1. PMID 7913309, 11087424, 11108725, 1358203, 7893153.
- (R)-5-diphosphomevalonate + ATP -> ADP + CO2 + isopentenyl-pPP + Pi in the cytosol. MAR01451 (EC 4.1.1.33), encoded by MVD. PMID 8626466, 11108725, 12121718, 12520181, 12736493, 12913254, 14972328, 15467276, 17180682, 8626466, 9375384.
- dimethylallyl-PP + isopentenyl-pPP -> geranyl-PP + PPi in the cytosol. MAR01457 (EC 2.5.1.1, 2.5.1.10, 2.5.1.29), encoded by GGPS1 or FDPS. PMID 10026212, 9741684, 16684881, 11108725, 12121718, 17180682, 7295734, 8119922, 8188698.
- geranyl-PP + isopentenyl-pPP -> farnesyl-PP + PPi in the cytosol. MAR01460 (EC 2.5.1.1, 2.5.1.10, 2.5.1.29), encoded by GGPS1 or FDPS. PMID 10026212, 9741684, 16684881, 11108725, 12121718, 17180682, 7295734, 8119922, 8188698.
- H+ + NADH + O2 + provitamin D3 -> 27alpha-hydroxy-7-dehydrocholesterol + H2O + NAD+ in the cytosol. MAR01531 (EC 1.14.13.15), encoded by CYP27A1. PMID 11254748, 12581873.
- H+ + NADPH + zymosterol -> cholestenol + NADP+ in the cytosol. MAR01570 (EC 1.3.1.72), encoded by DHCR24. PMID 12162789, 9291139, 9638657.
- HMG-CoA -> acetoacetate + acetyl-CoA in the mitochondria. MAR01577 (EC 4.1.3.4), encoded by HMGCL or HMGCLL1. PMID 8440722, 164460, 8440722.
- acetoacetate + ATP + CoA -> acetoacetyl-CoA + AMP + PPi in the mitochondria. MAR01576 (EC 6.2.1.16), encoded by AACS. PMID 4073493.
- acetoacetyl-CoA + CoA <-> 2 acetyl-CoA in the peroxisome. MAR03105 (EC 2.3.1.9), encoded by ACAT2. PMID 10064897, 10806397, 1121274, 11330060, 15733928, 1679347, 16927236, 17236799, 1735445, 1979337, 3194209, 6131897, 6378901, 7911016, 8241273.
- 2 H+ + HMG-CoA + 2 NADPH -> (R)-mevalonate + CoA + 2 NADP+ in the peroxisome. MAR04630 (EC 1.1.1.34), encoded by HMGCR. PMID 10698924, 11108725, 12454262, 3745272, 3883347. Closed in the default model.
- (R)-mevalonate + ATP -> ADP + H+ + (R)-5-phosphomevalonate in the peroxisome. Mevalonate Kinase (ATP) (EC 2.7.1.36), encoded by MVK. PMID 11111079.
- ATP + (R)-5-phosphomevalonate -> ADP + (R)-5-diphosphomevalonate in the peroxisome. Phosphomevalonate Kinase (EC 2.7.4.2), encoded by PMVK. PMID 11111079.
- ATP + (R)-5-diphosphomevalonate -> ADP + CO2 + isopentenyl-pPP + Pi in the peroxisome. Diphosphomevalonate Decarboxylase (EC 4.1.1.33), encoded by MVD. PMID 8188698.
- isopentenyl-pPP + dimethylallyl-PP -> PPi + geranyl-PP in the peroxisome. Dimethylallyltranstransferase (EC 2.5.1.1), encoded by FDPS. PMID 8188698.
- isopentenyl-pPP + geranyl-PP -> PPi + farnesyl-PP in the peroxisome. Geranyltranstransferase (EC 2.5.1.10), encoded by FDPS. PMID 8188698.
- isopentenyl-pPP <-> dimethylallyl-PP in the peroxisome. Isopentenyl-Diphosphate D-Isomerase (EC 5.3.3.2), encoded by IDI1 or IDI2. PMID 11111079.
- HMG-CoA -> acetyl-CoA + acetoacetate in the peroxisome. Hydroxymethylglutaryl Coenzyme A Lyase (EC 4.1.3.4), encoded by HMGCL. PMID 11111079.
- 2 H+ + lanosterol + 3 NADPH + 3 O2 -> 4,4-dimethyl-5alpha-cholesta-8,14,24-trien-3beta-ol + formate + 4 H2O + 3 NADP+ in the cytosol. Cytochrome P450 Lanosterol 14-Alpha-Demethylase (NADP) (EC 1.14.14.1), encoded by CYP4F8. PMID 10405341. Closed in the default model.
- cholesterol + H+ + NADPH + O2 -> H2O + NADP+ + 20-hydroxycholesterol in the mitochondria. Cholesterol Monooxygenase, no gene assigned. PMID 1525048. Closed in the default model.
- H+ + NADPH + 2 farnesyl-PP -> NADP+ + 2 PPi + squalene in the endoplasmic reticulum. Squalene Synthase (EC 2.5.1.21), encoded by FDFT1. PMID 1318747.
- H+ + NADPH + O2 + squalene -> H2O + NADP+ + squalene 2,3-oxide in the endoplasmic reticulum. Squalene Epoxidase, Endoplasmic Reticular (NADP) (EC 1.14.99.7), encoded by SQLE. PMID 1964954.
- squalene 2,3-oxide -> lanosterol in the endoplasmic reticulum. Lanosterol Synthase (EC 5.4.99.7), encoded by LSS. PMID 17925399, 17925400, 18830876, 18830877.
- 2 H+ + 3 NADPH + 3 O2 + lanosterol -> formate + 4 H2O + 3 NADP+ + 4,4-dimethyl-5alpha-cholesta-8,14,24-trien-3beta-ol in the endoplasmic reticulum. Lanosterol, NADPH:Oxygen Oxidoreductase (14-Methyl Cleaving) (EC 1.14.13.70), encoded by CYP51A1. PMID 11969204, 7946524.
- H+ + NADPH + 4,4-dimethyl-5alpha-cholesta-8,14,24-trien-3beta-ol -> NADP+ + 14-demethyllanosterol in the endoplasmic reticulum. C-14 Sterol Reductase (EC 1.3.1.70), encoded by TM7SF2. PMID 16784888.
- 3 H+ + 3 NADPH + 3 O2 + 14-demethyllanosterol -> 4 H2O + 3 NADP+ + 4alpha-carboxy-4beta-methyl-5alpha-cholesta-8,24-dien-3beta-ol in the endoplasmic reticulum. C-4 Sterol Methyl Oxidase (4, 4-Dimethylzymosterol) (EC 4.2.1.17), encoded by MSMO1.
- NADP+ + 4alpha-carboxy-4beta-methyl-5alpha-cholesta-8,24-dien-3beta-ol -> CO2 + H+ + NADPH + 3-keto-4-methylzymosterol in the endoplasmic reticulum. C-3 Sterol Dehydrogenase (4-Methylzymosterol), encoded by NSDHL. PMID 10710235, 14506130.
- NADP+ + O2 + 3-keto-4-methylzymosterol -> CO2 + H+ + NADPH + Zymosterol Intermediate 2 in the endoplasmic reticulum. C-4 Methyl Sterol Oxidase, encoded by NSDHL.
- H+ + NADPH + Zymosterol Intermediate 2 -> NADP+ + zymosterol in the endoplasmic reticulum. C-3 Sterol Keto Reductase (Zymosterol) (EC 4.2.1.17), encoded by HSD17B4. PMID 12829805.
- zymosterol -> 5alpha-cholesta-7,24-dien-3beta-ol in the endoplasmic reticulum. 3-Beta-Hydroxysteroid-Delta (8), Delta (7)-Isomerase (EC 5.3.3.5), encoded by EBP. PMID 10391219.
- H+ + NADPH + O2 + 5alpha-cholesta-7,24-dien-3beta-ol -> 2 H2O + NADP+ + 7-dehydrodesmosterol in the endoplasmic reticulum. Lathosterol Oxidase (EC 1.3.3.2), encoded by SC5D. PMID 10344195.
- H+ + NADPH + 7-dehydrodesmosterol -> NADP+ + desmosterol in the endoplasmic reticulum. 7-Dehydrocholesterol Reductase (EC 1.3.1.21), encoded by DHCR7. PMID 9465114.
- FADH2 + desmosterol -> cholesterol + FAD in the endoplasmic reticulum. 24-Dehydrocholesterol Reductase [Precursor] (EC 2.3.1.42), encoded by DHCR24. PMID 17984220, 19520779, 19520780.
- H+ + NADPH + desmosterol -> cholesterol + NADP+ in the endoplasmic reticulum. Desmosterol Reductase, encoded by DHCR24. PMID 17015489, 18216769, 6833883, 11229876.
- NADP+ + lathosterol <-> H+ + NADPH + 5alpha-cholesta-7,24-dien-3beta-ol in the endoplasmic reticulum. Lanosterol D24-Reductase (EC 1.3.1.72), encoded by DHCR24. PMID 7946524.
- H+ + NADPH + zymosterol <-> NADP+ + cholestenol in the endoplasmic reticulum. Delta24-Sterol Reductase (EC 1.3.1.72), encoded by DHCR24. PMID 12162789, 9291139, 9638657.
- cholestenol -> lathosterol in the endoplasmic reticulum. 3-Beta-Hydroxysteroid-Delta (8), Delta (7)-Isomerase (EC 5.3.3.5), encoded by EBP. PMID 10391219.
- H+ + NADPH + O2 + lathosterol -> 2 H2O + NADP+ + provitamin D3 in the endoplasmic reticulum. Lathosterol Oxidase (EC 1.3.3.2), encoded by SC5D or CYP7A1. PMID 10344195.
- H+ + NADPH + provitamin D3 -> cholesterol + NADP+ in the endoplasmic reticulum. 7-Dehydrocholesterol Reductase (EC 1.3.1.21), encoded by DHCR7. PMID 15670717.
- lathosterol <-> cholestenol in the endoplasmic reticulum. 5Alpha-Cholest-7-En-3Beta-Ol Delta7-Delta8-Isomerase (EC 5.3.3.5), encoded by EBP. PMID 12133002, 4475632, 5810070.
- NAD+ + O2 + 3-keto-4-methylzymosterol -> CO2 + H+ + NADH + Zymosterol Intermediate 2 in the endoplasmic reticulum. C-4 Methyl Sterol Oxidase, encoded by MSMO1 or NSDHL.
- 3 H+ + NADP+ + 3-keto-4-methylzymosterol <-> NADPH + 4alpha-methylzymosterol in the endoplasmic reticulum. Hydroxysteroid (17-Beta) Dehydrogenase 7 (EC 1.1.1.270), encoded by HSD17B7. PMID 10544267, 12732193, 12829805.
- 2 H2O + 4alpha-methylzymosterol -> CO2 + 6 H+ + zymosterol in the endoplasmic reticulum. Biosynthesis of Steroids Enzyme Catalyzed, no gene assigned. PMID 11108725.
- NAD+ + 4alpha-carboxy-4beta-methyl-5alpha-cholesta-8,24-dien-3beta-ol -> CO2 + H+ + NADH + 3-keto-4-methylzymosterol in the endoplasmic reticulum. C-3 Sterol Dehydrogenase (4-Methylzymosterol), encoded by NSDHL. PMID 12829805.
- NADP+ + 14-demethyllanosterol <-> H+ + NADPH + 4,4-dimethyl-5alpha-cholesta-8,14,24-trien-3beta-ol in the endoplasmic reticulum. 4, 4-Dimethyl-5A-Cholesta-8, 24-Dien-3B-Ol:NADP+ D14-Oxidoreductase (EC 1.3.1.70), encoded by TM7SF2. PMID 11969204, 7946524.
- H+ + NADPH + 2 O2 + 14-demethyllanosterol -> 2 H2O + NADP+ + 4alpha-carboxy-4beta-methyl-5alpha-cholesta-8,24-dien-3beta-ol in the endoplasmic reticulum. Methylsterol Monooxygenase (EC 1.14.13.72), no gene assigned. PMID 14653780, 6299366, 7430141.
- H+ + NADPH + presqualene-PP <-> NADP+ + PPi + squalene in the endoplasmic reticulum. Presqualene Diphosphate:Farnesyl-Diphosphate Farnesyltransferase (EC 2.5.1.21), encoded by FDFT1. PMID 10449533, 1527001, 7864626, 8509416.
- 2 farnesyl-PP <-> PPi + presqualene-PP in the endoplasmic reticulum. Farnesyl-Diphosphate:Farnesyl-Diphosphate Farnesyltransferase (EC 2.5.1.21), encoded by FDFT1. PMID 11108725, 1527001, 17180682, 7864626, 8509416.
- 3 24,25-dihydrolanosterol + CO2 <-> 2 H2O + 3 4,4-Dimethylcholesta-8(9),14-Dien-3Beta-Ol + 4 One Carbon Unit in the cytosol. RE3180C, no gene assigned. PMID 11111101.
- H+ + NADPH + 4,4-Dimethylcholesta-8(9),14-Dien-3Beta-Ol <-> 4,4-dimethyl-5alpha-cholesta-8-en-3-beta-ol + NADP+ in the cytosol. Delta14-Sterol Reductase (EC 1.3.1.70), encoded by TM7SF2. PMID 11111101.
- CO2 + 3 lanosterol -> 3 4,4-dimethyl-5alpha-cholesta-8,14,24-trien-3beta-ol + 2 H2O + 4 One Carbon Unit in the cytosol. RE3181C, no gene assigned. PMID 11111101.
- H2O + 1-Gamma-Linolenoyl-Cholesterol, Cholesterol-Ester (18:3, Delta 6, 9, 12) -> cholesterol + gamma-linolenate + H+ in the lysosome. Hydrolysis of 1-Gamma-Linolenoyl-Cholesterol, Cholesterol-Ester (18:3, Delta 6, 9, 12) (EC 3.1.1.13), encoded by LIPA or CEL. PMID 377822. Closed in the default model.
- H2O + 1-Linoleoyl-Cholesterol, Cholesterol-Ester (18:2, Delta 9, 12) -> cholesterol + H+ + linoleate in the lysosome. Hydrolysis of 1-Linoleoyl-Cholesterol, Cholesterol-Ester (18:2, Delta 9, 12) (EC 3.1.1.13), encoded by LIPA or CEL. PMID 377822. Closed in the default model.
- H2O + 1-Vaccenoyl-Cholesterol, Cholesterol-Ester (18:1, Delta 11) -> cholesterol + cis-vaccenic acid + H+ in the lysosome. Hydrolysis of 1-Vaccenoyl-Cholesterol, Cholesterol-Ester (18:1, Delta 11) (EC 3.1.1.13), encoded by LIPA or CEL. PMID 377822. Closed in the default model.
- H2O + 1-Timnodnoyl-Cholesterol, Cholesterol-Ester (20:5, Delta 5,8,11,14,17) -> cholesterol + EPA + H+ in the lysosome. Hydrolysis of 1-Timnodnoyl-Cholesterol, Cholesterol-Ester (20:5, Delta 5, 8, 11, 14, 17) (EC 3.1.1.13), encoded by LIPA or CEL. PMID 377822. Closed in the default model.
- H2O + Cholesteryl Arachidonate, Cholesterol-Ester (20:4, Delta 5,8,11,14) -> arachidonate + cholesterol + H+ in the lysosome. Hydrolysis of Cholesteryl Arachidonate, Cholesterol-Ester (20:4, Delta 5, 8, 11, 14) (EC 3.1.1.13), encoded by LIPA or CEL. PMID 377822. Closed in the default model.
- H2O + Cholesteryl Docosahexanoate, Cholesterol-Ester (22:6, Delta 4,7,10,13,16,19) -> cholesterol + DHA + H+ in the lysosome. Hydrolysis of Cholesteryl Docosahexanoate, Cholesterol-Ester (22:6, Delta 4, 7, 10, 13, 16, 19) (EC 3.1.1.13), encoded by LIPA or CEL. PMID 377822. Closed in the default model.
- (R)-mevalonate + H+ -> H2O + Mevalonate-Lactone in the cytosol. Formation of Mevalonate-Lactone, no gene assigned. PMID 11522061. Closed in the default model.

Genes: HMGCS1, MVD, GGPS1, FDPS, CYP27A1, DHCR24, AACS, HMGCL, HMGCLL1, ACAT2, HMGCR, TM7SF2, NSDHL, HSD17B4, MSMO1, DHCR7, EBP, IDI1, IDI2, CYP4F8, LSS, SC5D, CYP7A1, MVK, PMVK, SQLE, FDFT1, CYP51A1, HSD17B7, LIPA, CEL